KBase model GCF_000183345.1: Glycerolipid metabolism
Organism: Escherichia coli O83:H1 str. NRG 857C
3 reactions and 11 genes.
The model file names no subsystems; reactions are grouped by the subsystem or pathway that their identifiers have in BiGG, VMH, KEGG or MetaCyc, so a group may be only a fragment of its pathway.

1. glycerol:NAD+ 2-oxidoreductase, EC 1.1.1.6
   NAD + Glycerol <=> NADH + H+ + Glycerone  (cytosol)
   Genes: NRG857_21835 and NRG857_02725 and NRG857_19715

2. ATP:glycerol 3-phosphotransferase, EC 2.7.1.30
   ATP + Glycerol <=> ADP + H+ + Glycerol-3-phosphate  (cytosol)
   Genes: NRG857_19600

3. Glycerol:NAD+ oxidoreductase, EC 1.1.1.-, 1.1.1.1, 1.1.1.21
   NAD + Glycerol <=> NADH + H+ + D-Glyceraldehyde  (cytosol)
   Genes: NRG857_03050 and NRG857_19360 and NRG857_17860 and NRG857_06370 and NRG857_07330 and NRG857_01595 and NRG857_21710

Genes: NRG857_21835, NRG857_02725, NRG857_19715, NRG857_19600, NRG857_03050, NRG857_19360, NRG857_17860, NRG857_06370, NRG857_07330, NRG857_01595, NRG857_21710